A KEGG organism pathway
Organism: Populus trichocarpa (black cottonwood) (Eukaryotes > Plants > Eudicots > Willow family) (part 1 of 2)
Projected from a reference pathway through KEGG orthologs, so not all of it need apply to this organism.

Reaction sequence 1
1) L-Glutamate => L-Glutamyl-tRNA(Glu). tRNA(Glu) + L-Glutamate + ATP <=> L-Glutamyl-tRNA(Glu) + Diphosphate + AMP (R05578, EC 6.1.1.17). Catalysed by glutamyl-tRNA synthetase: 18098472, 7463354, 7464757.
2) L-Glutamyl-tRNA(Glu) => (S)-4-Amino-5-oxopentanoate. L-Glutamyl-tRNA(Glu) + NADPH + H+ <=> (S)-4-Amino-5-oxopentanoate + tRNA(Glu) + NADP+ (R04109, EC 1.2.1.70). Catalysed by glutamyl-tRNA reductase: 7461831, 7469677, 7470783.
3) (S)-4-Amino-5-oxopentanoate => 5-Aminolevulinate. 5-Aminolevulinate <=> (S)-4-Amino-5-oxopentanoate (R02272, EC 5.4.3.8). Catalysed by glutamate-1-semialdehyde 2,1-aminomutase: 7456623.
4) 5-Aminolevulinate => Porphobilinogen. 2 5-Aminolevulinate <=> Porphobilinogen + 2 H2O (R00036, EC 4.2.1.24). Catalysed by porphobilinogen synthase: 7463150.
5) Porphobilinogen => Hydroxymethylbilane. 4 Porphobilinogen + H2O <=> Hydroxymethylbilane + 4 Ammonia (R00084, EC 2.5.1.61). Catalysed by hydroxymethylbilane synthase: 7457180, 7486372.
6) Hydroxymethylbilane => Uroporphyrinogen III. Hydroxymethylbilane <=> Uroporphyrinogen III + H2O (R03165, EC 4.2.1.75). Catalysed by uroporphyrinogen-III synthase: 18104938.
7) Uroporphyrinogen III => Coproporphyrinogen III. Uroporphyrinogen III <=> Coproporphyrinogen III + 4 CO2 (R03197, EC 4.1.1.37). Catalysed by uroporphyrinogen decarboxylase: 18095486, 7453573.
8) Coproporphyrinogen III => Protoporphyrinogen IX. Coproporphyrinogen III + Oxygen <=> Protoporphyrinogen IX + 2 CO2 + 2 H2O (R03220, EC 1.3.3.3). Catalysed by coproporphyrinogen III oxidase: 7485528.
9) Protoporphyrinogen IX => Protoporphyrin. Protoporphyrinogen IX + 3 Oxygen <=> Protoporphyrin + 3 Hydrogen peroxide (R03222, EC 1.3.3.4). Catalysed by protoporphyrinogen/coproporphyrinogen III oxidase: 7456221, 7460503, 7486839.
10) Protoporphyrin => Heme. Protoporphyrin + Fe2+ <=> Heme + 2 H+ (R00310, EC 4.98.1.1). Catalysed by protoporphyrin/coproporphyrin ferrochelatase: 127904820, 18097764, 18107944, 7470718.

Reaction sequence 2 (genes listed for only part of it)
1) Chorismate <=> Isochorismate (R01717, EC 5.4.4.2). Catalysed by menaquinone-specific isochorismate synthase: 7484749; isochorismate synthase / 2-succinyl-5-enolpyruvyl-6-hydroxy-3-cyclohexene-1-carboxylate synthase / 2-succinyl-6-hydroxy-2,4-cyclohexadiene-1-carboxylate synthase / o-succinylbenzoate synthase: 7482230.
2) Isochorismate => 2-Succinyl-5-enolpyruvyl-6-hydroxy-3-cyclohexene-1-carboxylate. Isochorismate + 2-Oxoglutarate <=> 2-Succinyl-5-enolpyruvyl-6-hydroxy-3-cyclohexene-1-carboxylate + CO2 (R08165, EC 2.2.1.9). Catalysed by isochorismate synthase / 2-succinyl-5-enolpyruvyl-6-hydroxy-3-cyclohexene-1-carboxylate synthase / 2-succinyl-6-hydroxy-2,4-cyclohexadiene-1-carboxylate synthase / o-succinylbenzoate synthase: 7482230.
3) 2-Succinyl-5-enolpyruvyl-6-hydroxy-3-cyclohexene-1-carboxylate => (1R,6R)-6-Hydroxy-2-succinylcyclohexa-2,4-diene-1-carboxylate. 2-Succinyl-5-enolpyruvyl-6-hydroxy-3-cyclohexene-1-carboxylate <=> (1R,6R)-6-Hydroxy-2-succinylcyclohexa-2,4-diene-1-carboxylate + Pyruvate (R08166, EC 4.2.99.20). Catalysed by isochorismate synthase / 2-succinyl-5-enolpyruvyl-6-hydroxy-3-cyclohexene-1-carboxylate synthase / 2-succinyl-6-hydroxy-2,4-cyclohexadiene-1-carboxylate synthase / o-succinylbenzoate synthase: 7482230.
4) (1R,6R)-6-Hydroxy-2-succinylcyclohexa-2,4-diene-1-carboxylate => 2-Succinylbenzoate. 2-Succinylbenzoate + H2O <=> (1R,6R)-6-Hydroxy-2-succinylcyclohexa-2,4-diene-1-carboxylate (R04031, EC 4.2.1.113). Catalysed by isochorismate synthase / 2-succinyl-5-enolpyruvyl-6-hydroxy-3-cyclohexene-1-carboxylate synthase / 2-succinyl-6-hydroxy-2,4-cyclohexadiene-1-carboxylate synthase / o-succinylbenzoate synthase: 7482230.
5) 2-Succinylbenzoate => 2-Succinylbenzoyl-CoA. ATP + 2-Succinylbenzoate + CoA <=> AMP + Diphosphate + 2-Succinylbenzoyl-CoA (R04030, EC 6.2.1.26). Catalysed by o-succinylbenzoate---CoA ligase: 18103524.
6) 2-Succinylbenzoyl-CoA => 1,4-Dihydroxy-2-naphthoyl-CoA. 2-Succinylbenzoyl-CoA <=> 1,4-Dihydroxy-2-naphthoyl-CoA + H2O (R07263, EC 4.1.3.36). Catalysed by naphthoate synthase: 7495788.
7) 1,4-Dihydroxy-2-naphthoyl-CoA => 1,4-Dihydroxy-2-naphthoate. 1,4-Dihydroxy-2-naphthoyl-CoA + H2O <=> 1,4-Dihydroxy-2-naphthoate + CoA (R07262, EC 3.1.2.28). Catalysed by 1,4-dihydroxy-2-naphthoyl-CoA hydrolase: 7477207, 7496490.
8) 1,4-Dihydroxy-2-naphthoate => 2-Carboxy-1,4-naphthoquinone. Reaction R12254. No gene is listed for this step.
9) 2-Carboxy-1,4-naphthoquinone + Phytyl diphosphate => 2-Phytyl-1,4-naphthoquinone. Phytyl diphosphate + 2-Carboxy-1,4-naphthoquinone <=> 2-Phytyl-1,4-naphthoquinone + Diphosphate + CO2 (R12255, EC 2.5.1.130). Catalysed by 2-carboxy-1,4-naphthoquinone phytyltransferase: 7496610.
10) 2-Phytyl-1,4-naphthoquinone => Demethylphylloquinol. 2-Phytyl-1,4-naphthoquinone + NADPH + H+ <=> Demethylphylloquinol + NADP+ (R11061, EC 1.6.5.12). Catalysed by demethylphylloquinone reductase: 7490188.
11) Demethylphylloquinol => Phylloquinol. Demethylphylloquinol + S-Adenosyl-L-methionine <=> Phylloquinol + S-Adenosyl-L-homocysteine (R04994, EC 2.1.1.329). Catalysed by demethylphylloquinol methyltransferase: 7473219.

Reaction sequence 3
1) GTP => 2,5-Diamino-6-(5-phospho-D-ribosylamino)pyrimidin-4(3H)-one. GTP + 4 H2O <=> Formate + 2,5-Diamino-6-(5-phospho-D-ribosylamino)pyrimidin-4(3H)-one + 2 Orthophosphate (R00425, EC 3.5.4.25). Catalysed by 3,4-dihydroxy 2-butanone 4-phosphate synthase / GTP cyclohydrolase II: 18095218, 18099051, 18107058, 7465134, 7466784.
2) 2,5-Diamino-6-(5-phospho-D-ribosylamino)pyrimidin-4(3H)-one => 5-Amino-6-(5'-phosphoribosylamino)uracil. 2,5-Diamino-6-(5-phospho-D-ribosylamino)pyrimidin-4(3H)-one + H2O <=> 5-Amino-6-(5'-phosphoribosylamino)uracil + Ammonia (R03459, EC 3.5.4.26). Catalysed by diaminohydroxyphosphoribosylaminopyrimidine deaminase / 5-amino-6-(5-phosphoribosylamino)uracil reductase: 7459224, 7461764, 7496964.
3) 5-Amino-6-(5'-phosphoribosylamino)uracil => 5-Amino-6-(5'-phospho-D-ribitylamino)uracil. 5-Amino-6-(5'-phospho-D-ribitylamino)uracil + NADP+ <=> 5-Amino-6-(5'-phosphoribosylamino)uracil + NADPH + H+ (R03458, EC 1.1.1.193). Catalysed by diaminohydroxyphosphoribosylaminopyrimidine deaminase / 5-amino-6-(5-phosphoribosylamino)uracil reductase: 7459224, 7461764, 7496964.
4) 5-Amino-6-(5'-phospho-D-ribitylamino)uracil => 5-Amino-6-(1-D-ribitylamino)uracil. 5-Amino-6-(5'-phospho-D-ribitylamino)uracil + H2O <=> 5-Amino-6-(1-D-ribitylamino)uracil + Orthophosphate (R07280, EC 3.1.3.104). Catalysed by FMN hydrolase / 5-amino-6-(5-phospho-D-ribitylamino)uracil phosphatase: 7485811; 5-amino-6-(5-phospho-D-ribitylamino)uracil phosphatase: 7458173, 7479315.
5) New starting compound: D-Ribulose 5-phosphate => L-3,4-Dihydroxybutan-2-one 4-phosphate. D-Ribulose 5-phosphate <=> L-3,4-Dihydroxybutan-2-one 4-phosphate + Formate (R07281, EC 4.1.99.12). Catalysed by 3,4-dihydroxy 2-butanone 4-phosphate synthase / GTP cyclohydrolase II: 18095218, 18099051, 18107058, 7465134, 7466784.
6) 5-Amino-6-(1-D-ribitylamino)uracil + L-3,4-Dihydroxybutan-2-one 4-phosphate => 6,7-Dimethyl-8-(D-ribityl)lumazine. 5-Amino-6-(1-D-ribitylamino)uracil + L-3,4-Dihydroxybutan-2-one 4-phosphate <=> 6,7-Dimethyl-8-(D-ribityl)lumazine + 2 H2O + Orthophosphate (R04457, EC 2.5.1.78). Catalysed by 6,7-dimethyl-8-ribityllumazine synthase: 18106370, 7465605.
7) 6,7-Dimethyl-8-(D-ribityl)lumazine => Riboflavin. 2 6,7-Dimethyl-8-(D-ribityl)lumazine <=> Riboflavin + 5-Amino-6-(1-D-ribitylamino)uracil (R00066, EC 2.5.1.9). Catalysed by riboflavin synthase: 18104638, 18108559.
8) Riboflavin => FMN. ATP + Riboflavin <=> ADP + FMN (R00549, EC 2.7.1.26). Catalysed by riboflavin kinase / FMN hydrolase: 7467854, 7469181.
9) FMN => FAD. ATP + FMN <=> Diphosphate + FAD (R00161, EC 2.7.7.2). Catalysed by FAD synthetase: 18099074, 7457162.

Reaction sequence 4
1) D-Fructose 6-phosphate => D-Mannose 6-phosphate. D-Mannose 6-phosphate <=> D-Fructose 6-phosphate (R00772, EC 5.3.1.8). Catalysed by mannose-6-phosphate isomerase: 18099486, 7456827.
2) D-Mannose 6-phosphate <=> D-Mannose 1-phosphate (R01818, EC 5.4.2.8). Catalysed by phosphomannomutase: 18105217, 7496948.
3) D-Mannose 1-phosphate => GDP-mannose. GTP + D-Mannose 1-phosphate <=> Diphosphate + GDP-mannose (R00885, EC 2.7.7.13). Catalysed by mannose-1-phosphate guanylyltransferase: 7474871, 7483469, 7487278, 7487979, 7490373, 7497784.
4) GDP-mannose <=> GDP-L-galactose (R00889, EC 5.1.3.18). Catalysed by GDP-D-mannose 3', 5'-epimerase: 112325814, 18098964.
5) GDP-L-galactose => beta-L-Galactose 1-phosphate. GDP-L-galactose + D-Mannose 1-phosphate <=> beta-L-Galactose 1-phosphate + GDP-mannose (R07678, EC 2.7.7.69). Catalysed by GDP-L-galactose phosphorylase: 18099376, 7470803, 7483618.
6) beta-L-Galactose 1-phosphate => L-Galactose. beta-L-Galactose 1-phosphate + H2O <=> L-Galactose + Orthophosphate (R07674, EC 3.1.3.93). Catalysed by inositol-phosphate phosphatase / L-galactose 1-phosphate phosphatase: 112323239, 18106030, 7455821, 7458515.
7) L-Galactose => L-Galactono-1,4-lactone. L-Galactose + NAD+ <=> L-Galactono-1,4-lactone + NADH + H+ (R07675, EC 1.1.1.316). Catalysed by L-galactose dehydrogenase: 7469673, 7470777.
8) L-Galactono-1,4-lactone => Ascorbate. L-Galactono-1,4-lactone + 2 Ferricytochrome c <=> Ascorbate + 2 Ferrocytochrome c + 2 H+ (R00640, EC 1.3.2.3). Catalysed by L-galactono-1,4-lactone dehydrogenase: 7464114.

Reaction sequence 5 (genes listed for only part of it)
1) GTP => Formamidopyrimidine nucleoside triphosphate. GTP + H2O <=> Formamidopyrimidine nucleoside triphosphate (R00428, EC 3.5.4.16). Catalysed by GTP cyclohydrolase IA: 7455706, 7471167.
2) Formamidopyrimidine nucleoside triphosphate => 2,5-Diaminopyrimidine nucleoside triphosphate. Formamidopyrimidine nucleoside triphosphate + H2O <=> 2,5-Diaminopyrimidine nucleoside triphosphate + Formate (R05046, EC 3.5.4.16). Catalysed by GTP cyclohydrolase IA: 7455706, 7471167.
3) 2,5-Diaminopyrimidine nucleoside triphosphate <=> 2,5-Diamino-6-(5'-triphosphoryl-3',4'-trihydroxy-2'-oxopentyl)-amino-4-oxopyrimidine (R05048, EC 3.5.4.16). Catalysed by GTP cyclohydrolase IA: 7455706, 7471167.
4) 2,5-Diamino-6-(5'-triphosphoryl-3',4'-trihydroxy-2'-oxopentyl)-amino-4-oxopyrimidine => 7,8-Dihydroneopterin 3'-triphosphate. 7,8-Dihydroneopterin 3'-triphosphate + H2O <=> 2,5-Diamino-6-(5'-triphosphoryl-3',4'-trihydroxy-2'-oxopentyl)-amino-4-oxopyrimidine (R04639, EC 3.5.4.16). Catalysed by GTP cyclohydrolase IA: 7455706, 7471167.
5) 7,8-Dihydroneopterin 3'-triphosphate => Dihydroneopterin phosphate. Reaction R04638. No gene is listed for this step.
6) Dihydroneopterin phosphate => 7,8-Dihydroneopterin. Reaction R04621. No gene is listed for this step.
Alternative to steps 5-6: 7,8-Dihydroneopterin 3'-triphosphate => 7,8-Dihydroneopterin. 7,8-Dihydroneopterin 3'-triphosphate + 3 H2O <=> 7,8-Dihydroneopterin + 3 Orthophosphate (R04620, EC 3.1.3.1). Catalysed by alkaline phosphatase D: 7458447.
7) 7,8-Dihydroneopterin => 6-(Hydroxymethyl)-7,8-dihydropterin. 7,8-Dihydroneopterin <=> Glycolaldehyde + 6-(Hydroxymethyl)-7,8-dihydropterin (R03504, EC 4.1.2.25). Catalysed by 7,8-dihydroneopterin aldolase/epimerase/oxygenase: 7488077.
8) 6-(Hydroxymethyl)-7,8-dihydropterin => 6-Hydroxymethyl-7,8-dihydropterin diphosphate. ATP + 6-(Hydroxymethyl)-7,8-dihydropterin <=> AMP + 6-Hydroxymethyl-7,8-dihydropterin diphosphate (R03503, EC 2.7.6.3). Catalysed by 2-amino-4-hydroxy-6-hydroxymethyldihydropteridine diphosphokinase / dihydropteroate synthase: 7498217.
9) From the product of step 7: 6-(Hydroxymethyl)-7,8-dihydropterin => Dihydropteroate. 6-(Hydroxymethyl)-7,8-dihydropterin + 4-Aminobenzoate <=> Dihydropteroate + H2O (R03066, EC 2.5.1.15). Catalysed by 2-amino-4-hydroxy-6-hydroxymethyldihydropteridine diphosphokinase / dihydropteroate synthase: 7498217.
10) From the product of step 8: 6-Hydroxymethyl-7,8-dihydropterin diphosphate => Dihydropteroate. 6-Hydroxymethyl-7,8-dihydropterin diphosphate + 4-Aminobenzoate <=> Diphosphate + Dihydropteroate (R03067, EC 2.5.1.15). Catalysed by 2-amino-4-hydroxy-6-hydroxymethyldihydropteridine diphosphokinase / dihydropteroate synthase: 7498217.
11) Dihydropteroate => Dihydrofolate. ATP + Dihydropteroate + L-Glutamate <=> ADP + Orthophosphate + Dihydrofolate (R02237, EC 6.3.2.12, 6.3.2.17). Catalysed by folylpolyglutamate synthase: 7458949, 7473592, 7487982, 7490368; dihydrofolate synthase: 18105679.
12) Dihydrofolate <=> Tetrahydrofolate. Tetrahydrofolate + NAD+ <=> Dihydrofolate + NADH + H+ (R00936, EC 1.5.1.3). Catalysed by dihydrofolate reductase / thymidylate synthase: 7456362, 7470002, 7477628. Alternatively: Tetrahydrofolate + NADP+ <=> Dihydrofolate + NADPH + H+ (R00939, EC 1.5.1.3). Catalysed by dihydrofolate reductase / thymidylate synthase: 7456362, 7470002, 7477628.

Reaction sequence 6
1) Phytyl diphosphate + Homogentisate => 2-Methyl-6-phytylquinol. Phytyl diphosphate + Homogentisate <=> 2-Methyl-6-phytylquinol + Diphosphate + CO2 (R07500, EC 2.5.1.115). Catalysed by homogentisate phytyltransferase / homogentisate geranylgeranyltransferase: 7458405, 7488957.
2) 2-Methyl-6-phytylquinol => 2,3-Dimethyl-5-phytylquinol. 2-Methyl-6-phytylquinol + S-Adenosyl-L-methionine <=> 2,3-Dimethyl-5-phytylquinol + S-Adenosyl-L-homocysteine (R07501, EC 2.1.1.295). Catalysed by MPBQ/MSBQ methyltransferase: 7473437, 7476869, 7480667.
3) 2,3-Dimethyl-5-phytylquinol <=> gamma-Tocopherol (R07502, EC 5.5.1.24). Catalysed by tocopherol cyclase: 18100669, 18107478.
4) gamma-Tocopherol => alpha-Tocopherol. S-Adenosyl-L-methionine + gamma-Tocopherol <=> S-Adenosyl-L-homocysteine + alpha-Tocopherol (R07236, EC 2.1.1.95). Catalysed by tocopherol O-methyltransferase: 7465624.
5) From the product of step 1: 2-Methyl-6-phytylquinol <=> delta-Tocopherol (R07503, EC 5.5.1.24). Catalysed by tocopherol cyclase: 18100669, 18107478.
6) delta-Tocopherol => beta-Tocopherol. delta-Tocopherol + S-Adenosyl-L-methionine <=> beta-Tocopherol + S-Adenosyl-L-homocysteine (R07504, EC 2.1.1.95). Catalysed by tocopherol O-methyltransferase: 7465624.
7) From the substrate of step 1: Geranylgeranyl diphosphate + Homogentisate => 6-Geranylgeranyl-2-methylbenzene-1,4-diol. Geranylgeranyl diphosphate + Homogentisate <=> Diphosphate + 6-Geranylgeranyl-2-methylbenzene-1,4-diol + CO2 (R10708, EC 2.5.1.116). Catalysed by homogentisate phytyltransferase / homogentisate geranylgeranyltransferase: 7458405, 7488957.
8) 6-Geranylgeranyl-2-methylbenzene-1,4-diol => 6-Geranylgeranyl-2,3-dimethylbenzene-1,4-diol. S-Adenosyl-L-methionine + 6-Geranylgeranyl-2-methylbenzene-1,4-diol <=> S-Adenosyl-L-homocysteine + 6-Geranylgeranyl-2,3-dimethylbenzene-1,4-diol (R10710, EC 2.1.1.295). Catalysed by MPBQ/MSBQ methyltransferase: 7473437, 7476869, 7480667.
9) 6-Geranylgeranyl-2,3-dimethylbenzene-1,4-diol => gamma-Tocotrienol. gamma-Tocotrienol <=> 6-Geranylgeranyl-2,3-dimethylbenzene-1,4-diol (R10624, EC 5.5.1.24). Catalysed by tocopherol cyclase: 18100669, 18107478.
10) gamma-Tocotrienol => alpha-Tocotrienol. S-Adenosyl-L-methionine + gamma-Tocotrienol <=> S-Adenosyl-L-homocysteine + alpha-Tocotrienol (R10491, EC 2.1.1.95). Catalysed by tocopherol O-methyltransferase: 7465624.
11) From the product of step 7: 6-Geranylgeranyl-2-methylbenzene-1,4-diol => delta-Tocotrienol. delta-Tocotrienol <=> 6-Geranylgeranyl-2-methylbenzene-1,4-diol (R10623, EC 5.5.1.24). Catalysed by tocopherol cyclase: 18100669, 18107478.
12) delta-Tocotrienol => beta-Tocotrienol. S-Adenosyl-L-methionine + delta-Tocotrienol <=> S-Adenosyl-L-homocysteine + beta-Tocotrienol (R10492, EC 2.1.1.95). Catalysed by tocopherol O-methyltransferase: 7465624.

Reaction sequence 7 (genes listed for only part of it)
1) Glycine + NAD+ => ADP-5-ethyl-4-methylthiazole-2-carboxylate. NAD+ + Glycine + [Protein]-L-cysteine <=> ADP-5-ethyl-4-methylthiazole-2-carboxylate + Nicotinamide + [Protein]-dehydroalanine + 3 H2O (R10685, EC 2.4.2.60). Catalysed by cysteine-dependent adenosine diphosphate thiazole synthase: 7470933, 7479083, 7485534.
2) ADP-5-ethyl-4-methylthiazole-2-carboxylate => 2-(2-Carboxy-4-methylthiazol-5-yl)ethyl phosphate. Reaction R10711. No gene is listed for this step.
3) New starting compound: Aminoimidazole ribotide => 4-Amino-2-methyl-5-(phosphooxymethyl)pyrimidine. Aminoimidazole ribotide + S-Adenosyl-L-methionine <=> 4-Amino-2-methyl-5-(phosphooxymethyl)pyrimidine + 5'-Deoxyadenosine + L-Methionine + Formate + CO (R03472, EC 4.1.99.17). Catalysed by phosphomethylpyrimidine synthase: 18095058, 7468579.
4) 4-Amino-2-methyl-5-(phosphooxymethyl)pyrimidine => 4-Amino-5-hydroxymethyl-2-methylpyrimidine diphosphate. ATP + 4-Amino-2-methyl-5-(phosphooxymethyl)pyrimidine <=> ADP + 4-Amino-5-hydroxymethyl-2-methylpyrimidine diphosphate (R04509, EC 2.7.4.7). Catalysed by hydroxymethylpyrimidine kinase / phosphomethylpyrimidine kinase / thiamine-phosphate diphosphorylase: 112326841.
5) 4-Amino-5-hydroxymethyl-2-methylpyrimidine diphosphate + 2-(2-Carboxy-4-methylthiazol-5-yl)ethyl phosphate => Thiamin monophosphate. 4-Amino-5-hydroxymethyl-2-methylpyrimidine diphosphate + 2-(2-Carboxy-4-methylthiazol-5-yl)ethyl phosphate <=> Thiamin monophosphate + Diphosphate + CO2 (R10712, EC 2.5.1.3). Catalysed by hydroxymethylpyrimidine kinase / phosphomethylpyrimidine kinase / thiamine-phosphate diphosphorylase: 112326841.
6) Thiamin monophosphate => Thiamine. Thiamin monophosphate + H2O <=> Thiamine + Orthophosphate (R02135, EC 3.1.3.100). Catalysed by thiamine phosphate phosphatase / amino-HMP aminohydrolase: 18104096, 7487204.
7) Thiamine => Thiamin diphosphate. ATP + Thiamine <=> AMP + Thiamin diphosphate (R00619, EC 2.7.6.2). Catalysed by thiamine pyrophosphokinase: 7457944, 7478836.

Reaction sequence 8
1) UMP <=> UDP. ATP + UMP <=> ADP + UDP (R00158, EC 2.7.4.14, 2.7.4.22). Catalysed by uridylate kinase: 18099009; UMP-CMP kinase: 18105025, 7476752, 7483783, 7486802, 7487739.
2) UDP <=> UTP. ATP + UDP <=> ADP + UTP (R00156, EC 2.7.4.6). Catalysed by nucleoside-diphosphate kinase: 7453922, 7458369, 7492795, 7497848.
3) UTP => CTP. ATP + UTP + Ammonia <=> ADP + Orthophosphate + CTP (R00571, EC 6.3.4.2). Catalysed by CTP synthase: 7460661, 7464580, 7477774, 7495226, 7497562. Alternatively: ATP + UTP + L-Glutamine + H2O <=> ADP + Orthophosphate + CTP + L-Glutamate (R00573, EC 6.3.4.2). Catalysed by CTP synthase: 7460661, 7464580, 7477774, 7495226, 7497562.
4) CTP <=> CDP. ATP + CDP <=> ADP + CTP (R00570, EC 2.7.4.6). Catalysed by nucleoside-diphosphate kinase: 7453922, 7458369, 7492795, 7497848.

Reaction sequence 9
1) L-Aspartate => Iminoaspartate. L-Aspartate + Oxygen <=> Iminoaspartate + Hydrogen peroxide (R00481, EC 1.4.3.16). Catalysed by L-aspartate oxidase: 7487858.
2) Iminoaspartate => Quinolinate. Quinolinate + 2 H2O + Orthophosphate <=> Iminoaspartate + Glycerone phosphate (R04292, EC 2.5.1.72). Catalysed by quinolinate synthase: 7453808.
3) Quinolinate => Nicotinate D-ribonucleotide. Nicotinate D-ribonucleotide + Diphosphate + CO2 <=> Quinolinate + 5-Phospho-alpha-D-ribose 1-diphosphate (R03348, EC 2.4.2.19). Catalysed by nicotinate-nucleotide pyrophosphorylase (carboxylating): 7488393.
4) Nicotinate D-ribonucleotide => Deamino-NAD+. ATP + Nicotinate D-ribonucleotide <=> Diphosphate + Deamino-NAD+ (R03005, EC 2.7.7.1, 2.7.7.18). Catalysed by nicotinamide mononucleotide adenylyltransferase: 18098778, 7481759.
5) Deamino-NAD+ => NAD+. ATP + Deamino-NAD+ + L-Glutamine + H2O <=> AMP + Diphosphate + NAD+ + L-Glutamate (R00257, EC 6.3.5.1). Catalysed by NAD+ synthase (glutamine-hydrolysing): 7467060, 7497871.

Reaction sequence 10
1) Pimeloyl-[acyl-carrier protein] => 8-Amino-7-oxononanoate. Pimeloyl-[acyl-carrier protein] + L-Alanine <=> 8-Amino-7-oxononanoate + Acyl-carrier protein + CO2 (R10124, EC 2.3.1.47). Catalysed by 8-amino-7-oxononanoate synthase: 18094027.
2) New starting compound: Pimeloyl-CoA => 8-Amino-7-oxononanoate. Pimeloyl-CoA + L-Alanine <=> 8-Amino-7-oxononanoate + CoA + CO2 (R03210, EC 2.3.1.47). Catalysed by 8-amino-7-oxononanoate synthase: 18094027.
3) 8-Amino-7-oxononanoate => 7,8-Diaminononanoate. S-Adenosyl-L-methionine + 8-Amino-7-oxononanoate <=> S-Adenosyl-4-methylthio-2-oxobutanoate + 7,8-Diaminononanoate (R03231, EC 2.6.1.62). Catalysed by bifunctional dethiobiotin synthetase / spermidine---8-amino-7-oxononanoate transaminase: 18100519.
4) 7,8-Diaminononanoate => Dethiobiotin. ATP + 7,8-Diaminononanoate + CO2 <=> ADP + Orthophosphate + Dethiobiotin (R03182, EC 6.3.3.3). Catalysed by bifunctional dethiobiotin synthetase / spermidine---8-amino-7-oxononanoate transaminase: 18100519.
5) Dethiobiotin => Biotin. Dethiobiotin + Sulfur donor + 2 S-Adenosyl-L-methionine + 2 e- + 2 H+ <=> Biotin + 2 L-Methionine + 2 5'-Deoxyadenosine (R01078, EC 2.8.1.6). Catalysed by biotin synthase: 18106950, 7491770.

Reaction sequence 11
1) GTP => (8S)-3',8-Cyclo-7,8-dihydroguanosine 5'-triphosphate. GTP + S-Adenosyl-L-methionine + Reduced acceptor <=> (8S)-3',8-Cyclo-7,8-dihydroguanosine 5'-triphosphate + 5'-Deoxyadenosine + L-Methionine + Acceptor (R09394, EC 4.1.99.22). Catalysed by GTP 3',8-cyclase: 7489293.
2) (8S)-3',8-Cyclo-7,8-dihydroguanosine 5'-triphosphate => Precursor Z. (8S)-3',8-Cyclo-7,8-dihydroguanosine 5'-triphosphate + H2O <=> Precursor Z + Diphosphate (R11372, EC 4.6.1.17). Catalysed by cyclic pyranopterin monophosphate synthase: 7486775.
3) Precursor Z => Molybdopterin. Precursor Z + 2 Thiocarboxy-[sulfur-carrier protein] <=> Molybdopterin + 2 Sulfur-carrier protein (R09395, EC 2.8.1.12). Catalysed by molybdopterin synthase catalytic subunit: 7480103.
4) Molybdopterin => Adenylated molybdopterin. ATP + Molybdopterin <=> Diphosphate + Adenylated molybdopterin (R09726, EC 2.7.7.75). Catalysed by gephyrin: 7478593.
5) Adenylated molybdopterin => Molybdoenzyme molybdenum cofactor. Adenylated molybdopterin + Molybdate <=> Molybdoenzyme molybdenum cofactor + AMP + H2O (R09735, EC 2.10.1.1). Catalysed by gephyrin: 7478593.

Reaction sequence 12
1) IMP => N6-(1,2-Dicarboxyethyl)-AMP. GTP + IMP + L-Aspartate <=> GDP + Orthophosphate + N6-(1,2-Dicarboxyethyl)-AMP (R01135, EC 6.3.4.4). Catalysed by adenylosuccinate synthase: 7467615.
2) N6-(1,2-Dicarboxyethyl)-AMP => AMP. N6-(1,2-Dicarboxyethyl)-AMP <=> Fumarate + AMP (R01083, EC 4.3.2.2). Catalysed by adenylosuccinate lyase: 7458090.
3) AMP => ADP. ATP + AMP <=> 2 ADP (R00127, EC 2.7.4.3). Catalysed by adenylate kinase: 112325859, 18104313, 7455275, 7457895, 7458627, 7463110, 7463112, 7470033, 7484463; adenylate kinase: 7462257, 7484346.
4) ADP => ATP. ATP + NDP <=> ADP + Nucleoside triphosphate (R00331, EC 2.7.4.6). Catalysed by nucleoside-diphosphate kinase: 7453922, 7458369, 7492795, 7497848.

Reaction sequence 13
1) Octanoyl-[acp] => [Lipoyl-carrier protein E2]-N6-octanoyl-L-lysine. Octanoyl-[acp] + Lipoyl-carrier protein E2 <=> [Lipoyl-carrier protein E2]-N6-octanoyl-L-lysine + Acyl-carrier protein (R12427, EC 2.3.1.181). Catalysed by lipoyl(octanoyl) transferase: 112326506.

The pathway described above: Biosynthesis of cofactors - Populus trichocarpa (black cottonwood)
KEGG pathway pop01240
Class: Pathway map
